Pathway: Metabolic pathways - Photorhabdus luminescens (part 3 of 9)
KEGG pathway plui01100
Organism: Photorhabdus luminescens (Prokaryotes > Bacteria > Enterobacteria > Photorhabdus)
Projected from a reference pathway through KEGG orthologs, so not all of it need apply to this organism.

## Ubiquinone biosynthesis, prokaryotes, chorismate (+ polyprenyl-PP) => ubiquinol (module M00117, complete in this genome)
1) Chorismate <=> 4-Hydroxybenzoate. 4-Hydroxybenzoate + Pyruvate <=> Chorismate (R01302, EC 4.1.3.40). Catalysed by chorismate lyase: CE143_02480.
2) 4-Hydroxybenzoate + all-trans-Polyprenyl diphosphate <=> 4-Hydroxy-3-polyprenylbenzoate. all-trans-Polyprenyl diphosphate + 4-Hydroxybenzoate <=> 4-Hydroxy-3-polyprenylbenzoate + Diphosphate (R05000, EC 2.5.1.39). Catalysed by 4-hydroxybenzoate polyprenyltransferase: CE143_02485.
3) 4-Hydroxy-3-polyprenylbenzoate <=> 2-Polyprenylphenol. 2-Polyprenylphenol + CO2 <=> 4-Hydroxy-3-polyprenylbenzoate (R04985, EC 4.1.1.98). Catalysed by 4-hydroxy-3-polyprenylbenzoate decarboxylase: CE143_22370; flavin prenyltransferase: CE143_16310.
4) 2-Polyprenylphenol <=> 2-Polyprenyl-6-hydroxyphenol. 2-Polyprenylphenol + NADPH + H+ + Oxygen <=> 2-Polyprenyl-6-hydroxyphenol + NADP+ + H2O (R08768, EC 1.14.13.240). Catalysed by 2-polyprenylphenol 6-hydroxylase: CE143_18190.
5) 2-Polyprenyl-6-hydroxyphenol <=> 2-Polyprenyl-6-methoxyphenol. 2-Polyprenyl-6-hydroxyphenol + S-Adenosyl-L-methionine <=> 2-Polyprenyl-6-methoxyphenol + S-Adenosyl-L-homocysteine (R08769, EC 2.1.1.222). Catalysed by 2-polyprenyl-6-hydroxyphenyl methylase / 3-demethylubiquinone-9 3-methyltransferase: CE143_15630.
6) 2-Polyprenyl-6-methoxyphenol <=> 2-Methoxy-6-all-trans-polyprenyl-1,4-benzoquinol. 2-Polyprenyl-6-methoxyphenol + Oxygen <=> 2-Methoxy-6-all-trans-polyprenyl-1,4-benzoquinol + H2O (R12658, EC 1.14.13.-). Catalysed by 2-octaprenyl-6-methoxyphenol hydroxylase: CE143_18195.
7) 2-Methoxy-6-all-trans-polyprenyl-1,4-benzoquinol <=> 5-Methoxy-2-methyl-3-(all-trans-polyprenyl)benzene-1,4-diol. S-Adenosyl-L-methionine + 2-Methoxy-6-all-trans-polyprenyl-1,4-benzoquinol <=> S-Adenosyl-L-homocysteine + 5-Methoxy-2-methyl-3-(all-trans-polyprenyl)benzene-1,4-diol (R09737, EC 2.1.1.201). Catalysed by demethylmenaquinone methyltransferase / 2-methoxy-6-polyprenyl-1,4-benzoquinol methylase: CE143_22410.
8) 5-Methoxy-2-methyl-3-(all-trans-polyprenyl)benzene-1,4-diol <=> 3-Demethylubiquinol. 5-Methoxy-2-methyl-3-(all-trans-polyprenyl)benzene-1,4-diol + Reduced acceptor + Oxygen <=> 3-Demethylubiquinol + Acceptor + H2O (R12067, EC 1.14.99.60). Catalysed by 3-demethoxyubiquinol 3-hydroxylase: ubiF (CE143_06610).
9) 3-Demethylubiquinol <=> Ubiquinol. S-Adenosyl-L-methionine + 3-Demethylubiquinol <=> S-Adenosyl-L-homocysteine + Ubiquinol (R12657, EC 2.1.1.64). Catalysed by 2-polyprenyl-6-hydroxyphenyl methylase / 3-demethylubiquinone-9 3-methyltransferase: CE143_15630.

## Methionine biosynthesis, aspartate => homoserine => methionine (module M00017, complete in this genome)
1) L-Aspartate <=> 4-Phospho-L-aspartate. Reaction R00480 (CE143_02470, CE143_03275, metL), as in step 1 of module M00016.
2) 4-Phospho-L-aspartate <=> L-Aspartate 4-semialdehyde. Reaction R02291 (asd), as in step 2 of module M00016.
3) L-Aspartate 4-semialdehyde <=> L-Homoserine. L-Homoserine + NAD+ <=> L-Aspartate 4-semialdehyde + NADH + H+ (R01773, EC 1.1.1.3). Catalysed by bifunctional aspartokinase / homoserine dehydrogenase 1: CE143_03275; bifunctional aspartokinase / homoserine dehydrogenase 2: metL. Alternatively: L-Homoserine + NADP+ <=> L-Aspartate 4-semialdehyde + NADPH + H+ (R01775, EC 1.1.1.3). Catalysed by bifunctional aspartokinase / homoserine dehydrogenase 1: CE143_03275; bifunctional aspartokinase / homoserine dehydrogenase 2: metL.
4) L-Homoserine <=> O-Succinyl-L-homoserine. Succinyl-CoA + L-Homoserine <=> CoA + O-Succinyl-L-homoserine (R01777, EC 2.3.1.46). Catalysed by homoserine O-succinyltransferase/O-acetyltransferase: CE143_02385.
5) O-Succinyl-L-homoserine <=> L-Cystathionine. O-Succinyl-L-homoserine + L-Cysteine <=> L-Cystathionine + Succinate (R03260, EC 2.5.1.48). Catalysed by cystathionine gamma-synthase: CE143_24160.
6) From the product of step 3: L-Homoserine <=> O-Phospho-L-homoserine. ATP + L-Homoserine <=> ADP + O-Phospho-L-homoserine (R01771, EC 2.7.1.39). Catalysed by homoserine kinase: CE143_03280.
7) O-Phospho-L-homoserine <=> L-Cystathionine. Reaction R13363. No gene is listed for this step.
8) L-Cystathionine <=> L-Homocysteine. L-Cystathionine + H2O <=> L-Homocysteine + Ammonia + Pyruvate (R01286, EC 4.4.1.13). Catalysed by cysteine-S-conjugate beta-lyase: CE143_19770.
9) L-Homocysteine <=> L-Methionine. 5-Methyltetrahydropteroyltri-L-glutamate + L-Homocysteine <=> Tetrahydropteroyltri-L-glutamate + L-Methionine (R04405, EC 2.1.1.14). Catalysed by 5-methyltetrahydropteroyltriglutamate--homocysteine methyltransferase: CE143_22445.

## C5 isoprenoid biosynthesis, non-mevalonate pathway (module M00096, complete in this genome)
1) D-Glyceraldehyde 3-phosphate + Pyruvate <=> 1-Deoxy-D-xylulose 5-phosphate. Pyruvate + D-Glyceraldehyde 3-phosphate <=> 1-Deoxy-D-xylulose 5-phosphate + CO2 (R05636, EC 2.2.1.7). Catalysed by 1-deoxy-D-xylulose-5-phosphate synthase: CE143_19400.
2) 1-Deoxy-D-xylulose 5-phosphate <=> 2-C-Methyl-D-erythritol 4-phosphate. 2-C-Methyl-D-erythritol 4-phosphate + NADP+ <=> 1-Deoxy-D-xylulose 5-phosphate + NADPH + H+ (R05688, EC 1.1.1.267). Catalysed by 1-deoxy-D-xylulose-5-phosphate reductoisomerase: CE143_03800.
3) 2-C-Methyl-D-erythritol 4-phosphate <=> 4-(Cytidine 5'-diphospho)-2-C-methyl-D-erythritol. 2-C-Methyl-D-erythritol 4-phosphate + CTP <=> 4-(Cytidine 5'-diphospho)-2-C-methyl-D-erythritol + Diphosphate (R05633, EC 2.7.7.60). Catalysed by 2-C-methyl-D-erythritol 4-phosphate cytidylyltransferase: CE143_04005.
4) 4-(Cytidine 5'-diphospho)-2-C-methyl-D-erythritol <=> 2-Phospho-4-(cytidine 5'-diphospho)-2-C-methyl-D-erythritol. 4-(Cytidine 5'-diphospho)-2-C-methyl-D-erythritol + ATP <=> 2-Phospho-4-(cytidine 5'-diphospho)-2-C-methyl-D-erythritol + ADP (R05634, EC 2.7.1.148). Catalysed by 4-diphosphocytidyl-2-C-methyl-D-erythritol kinase: CE143_10540.
5) 2-Phospho-4-(cytidine 5'-diphospho)-2-C-methyl-D-erythritol <=> 2-C-Methyl-D-erythritol 2,4-cyclodiphosphate. 2-Phospho-4-(cytidine 5'-diphospho)-2-C-methyl-D-erythritol <=> 2-C-Methyl-D-erythritol 2,4-cyclodiphosphate + CMP (R05637, EC 4.6.1.12). Catalysed by 2-C-methyl-D-erythritol 2,4-cyclodiphosphate synthase: CE143_04010.
6) 2-C-Methyl-D-erythritol 2,4-cyclodiphosphate <=> 1-Hydroxy-2-methyl-2-butenyl 4-diphosphate. 2-C-Methyl-D-erythritol 2,4-cyclodiphosphate + 2 Reduced ferredoxin <=> 1-Hydroxy-2-methyl-2-butenyl 4-diphosphate + H2O + 2 Oxidized ferredoxin (R08689, EC 1.17.7.1). Catalysed by (E)-4-hydroxy-3-methylbut-2-enyl-diphosphate synthase: CE143_06915. Alternatively: 1-Hydroxy-2-methyl-2-butenyl 4-diphosphate + H2O + Oxidized flavodoxin <=> 2-C-Methyl-D-erythritol 2,4-cyclodiphosphate + Reduced flavodoxin (R10859, EC 1.17.7.3). Catalysed by (E)-4-hydroxy-3-methylbut-2-enyl-diphosphate synthase: CE143_06915.
7) 1-Hydroxy-2-methyl-2-butenyl 4-diphosphate <=> Isopentenyl diphosphate. 1-Hydroxy-2-methyl-2-butenyl 4-diphosphate + 2 Reduced ferredoxin + 2 H+ <=> Isopentenyl diphosphate + 2 Oxidized ferredoxin + H2O (R05884, EC 1.17.7.4). Catalysed by 4-hydroxy-3-methylbut-2-en-1-yl diphosphate reductase: CE143_03415.
8) Isopentenyl diphosphate <=> Dimethylallyl diphosphate (R01123, EC 5.3.3.2). Catalysed by isopentenyl-diphosphate Delta-isomerase: CE143_02670, CE143_20395.

## Thiamine biosynthesis, prokaryotes, AIR (+ DXP/tyrosine) => TMP/TPP (module M00127, complete in this genome)
1) Sulfur-carrier protein <=> Adenylyl-[sulfur-carrier protein]. Sulfur-carrier protein + ATP <=> Adenylyl-[sulfur-carrier protein] + Diphosphate (R07459, EC 2.7.7.73). Catalysed by sulfur carrier protein ThiS adenylyltransferase: CE143_02285.
2) Adenylyl-[sulfur-carrier protein] <=> Thiocarboxy-[sulfur-carrier protein]. [Enzyme]-S-sulfanylcysteine + Adenylyl-[sulfur-carrier protein] + Reduced acceptor <=> AMP + Thiocarboxy-[sulfur-carrier protein] + [Enzyme]-cysteine + Acceptor (R07461, EC 2.8.1.4). Catalysed by tRNA uracil 4-sulfurtransferase: CE143_19385.
3) New starting compound: L-Tyrosine <=> Iminoglycine. L-Tyrosine + S-Adenosyl-L-methionine + Reduced acceptor <=> Iminoglycine + 4-Cresol + 5'-Deoxyadenosine + L-Methionine + Acceptor (R10246, EC 4.1.99.19). Catalysed by 2-iminoacetate synthase: CE143_02270.
4) 1-Deoxy-D-xylulose 5-phosphate + Iminoglycine + Thiocarboxy-[sulfur-carrier protein] <=> 2-[(2R,5Z)-2-Carboxy-4-methylthiazol-5(2H)-ylidene]ethyl phosphate. 1-Deoxy-D-xylulose 5-phosphate + Iminoglycine + Thiocarboxy-[sulfur-carrier protein] <=> 2-[(2R,5Z)-2-Carboxy-4-methylthiazol-5(2H)-ylidene]ethyl phosphate + Sulfur-carrier protein + 2 H2O (R10247, EC 2.8.1.10). Catalysed by thiazole synthase: CE143_02275.
5) 2-[(2R,5Z)-2-Carboxy-4-methylthiazol-5(2H)-ylidene]ethyl phosphate <=> 2-(2-Carboxy-4-methylthiazol-5-yl)ethyl phosphate. Reaction R09977. No gene is listed for this step.
6) New starting compound: Aminoimidazole ribotide <=> 4-Amino-2-methyl-5-(phosphooxymethyl)pyrimidine. Aminoimidazole ribotide + S-Adenosyl-L-methionine <=> 4-Amino-2-methyl-5-(phosphooxymethyl)pyrimidine + 5'-Deoxyadenosine + L-Methionine + Formate + CO (R03472, EC 4.1.99.17). Catalysed by phosphomethylpyrimidine synthase: CE143_02295.
7) 4-Amino-2-methyl-5-(phosphooxymethyl)pyrimidine <=> 4-Amino-5-hydroxymethyl-2-methylpyrimidine diphosphate. ATP + 4-Amino-2-methyl-5-(phosphooxymethyl)pyrimidine <=> ADP + 4-Amino-5-hydroxymethyl-2-methylpyrimidine diphosphate (R04509, EC 2.7.4.7). Catalysed by hydroxymethylpyrimidine/phosphomethylpyrimidine kinase: thiD (CE143_14180).
8) 4-Amino-5-hydroxymethyl-2-methylpyrimidine diphosphate + 2-(2-Carboxy-4-methylthiazol-5-yl)ethyl phosphate <=> Thiamin monophosphate. 4-Amino-5-hydroxymethyl-2-methylpyrimidine diphosphate + 2-(2-Carboxy-4-methylthiazol-5-yl)ethyl phosphate <=> Thiamin monophosphate + Diphosphate + CO2 (R10712, EC 2.5.1.3). Catalysed by thiamine-phosphate pyrophosphorylase: CE143_02290.
9) Thiamin monophosphate <=> Thiamin diphosphate. ATP + Thiamin monophosphate <=> ADP + Thiamin diphosphate (R00617, EC 2.7.4.16). Catalysed by thiamine-monophosphate kinase: CE143_19425.

## Deoxyribonucleotide biosynthesis, ADP/GDP/CDP/UDP => dATP/dGTP/dCTP/dUTP (module M00053, complete in this genome)
1) ADP <=> dADP. dADP + Thioredoxin disulfide + H2O <=> Thioredoxin + ADP (R02017, EC 1.17.4.1). Catalysed by ribonucleoside-diphosphate reductase alpha chain: CE143_06465, CE143_15635; ribonucleoside-diphosphate reductase beta chain: nrdF (CE143_06460), CE143_15640.
2) dADP <=> dATP. ATP + dADP <=> ADP + dATP (R01137, EC 2.7.4.6). Catalysed by nucleoside-diphosphate kinase: CE143_06895.
3) New starting compound: GDP <=> dGDP. dGDP + Thioredoxin disulfide + H2O <=> GDP + Thioredoxin (R02019, EC 1.17.4.1). Catalysed by ribonucleoside-diphosphate reductase alpha chain: CE143_06465, CE143_15635; ribonucleoside-diphosphate reductase beta chain: nrdF, CE143_15640.
4) dGDP <=> dGTP. ATP + dGDP <=> ADP + dGTP (R01857, EC 2.7.4.6). Catalysed by nucleoside-diphosphate kinase: CE143_06895.
5) New starting compound: CDP <=> dCDP. dCDP + Thioredoxin disulfide + H2O <=> Thioredoxin + CDP (R02024, EC 1.17.4.1). Catalysed by ribonucleoside-diphosphate reductase alpha chain: CE143_06465, CE143_15635; ribonucleoside-diphosphate reductase beta chain: nrdF, CE143_15640.
6) dCDP <=> dCTP. ATP + dCDP <=> ADP + dCTP (R02326, EC 2.7.4.6). Catalysed by nucleoside-diphosphate kinase: CE143_06895.
7) New starting compound: UDP <=> dUDP. dUDP + Thioredoxin disulfide + H2O <=> Thioredoxin + UDP (R02018, EC 1.17.4.1). Catalysed by ribonucleoside-diphosphate reductase alpha chain: CE143_06465, CE143_15635; ribonucleoside-diphosphate reductase beta chain: nrdF, CE143_15640.
8) dUDP <=> dUTP. ATP + dUDP <=> ADP + dUTP (R02331, EC 2.7.4.6). Catalysed by nucleoside-diphosphate kinase: CE143_06895.

## Gluconeogenesis, oxaloacetate => fructose-6P (module M00003, complete in this genome)
1) Oxaloacetate <=> Phosphoenolpyruvate. ATP + Oxaloacetate <=> ADP + Phosphoenolpyruvate + CO2 (R00341, EC 4.1.1.49). Catalysed by phosphoenolpyruvate carboxykinase (ATP): pckA (CE143_00470).
2) Phosphoenolpyruvate <=> 2-Phospho-D-glycerate. Reaction R00658 (CE143_04895), as in step 9 of module M00001.
3) 2-Phospho-D-glycerate <=> 3-Phospho-D-glycerate. Reaction R01518 (gpmA, CE143_03255), as in step 8 of module M00001.
4) 3-Phospho-D-glycerate <=> 3-Phospho-D-glyceroyl phosphate. Reaction R01512 (pgk), as in step 7 of module M00001.
5) 3-Phospho-D-glyceroyl phosphate <=> D-Glyceraldehyde 3-phosphate. Reaction R01061 (gap), as in step 6 of module M00001.
6) D-Glyceraldehyde 3-phosphate <=> Glycerone phosphate. Reaction R01015 (CE143_24245), as in step 5 of module M00001.
7) Glycerone phosphate + D-Glyceraldehyde 3-phosphate <=> D-Fructose 1,6-bisphosphate. Reaction R01068 (CE143_05055, CE143_14175, CE143_03080), as in step 4 of module M00001.
8) D-Fructose 1,6-bisphosphate <=> D-Fructose 6-phosphate. D-Fructose 1,6-bisphosphate + H2O <=> D-Fructose 6-phosphate + Orthophosphate (R00762, EC 3.1.3.11). Catalysed by fructose-1,6-bisphosphatase I: CE143_22955.

## Siroheme biosynthesis, glutamyl-tRNA => siroheme (module M00846, complete in this genome)
1) L-Glutamyl-tRNA(Glu) <=> (S)-4-Amino-5-oxopentanoate. Reaction R04109 (CE143_10550), as in step 2 of module M00121.
2) (S)-4-Amino-5-oxopentanoate <=> 5-Aminolevulinate. Reaction R02272 (hemL), as in step 3 of module M00121.
3) 5-Aminolevulinate <=> Porphobilinogen. Reaction R00036 (CE143_22380, CE143_23020), as in step 4 of module M00121.
4) Porphobilinogen <=> Hydroxymethylbilane. Reaction R00084 (CE143_23500), as in step 5 of module M00121.
5) Hydroxymethylbilane <=> Uroporphyrinogen III. Reaction R03165 (CE143_23505), as in step 6 of module M00121.
6) Uroporphyrinogen III <=> Precorrin 2. 2 S-Adenosyl-L-methionine + Uroporphyrinogen III <=> 2 S-Adenosyl-L-homocysteine + Precorrin 2 (R03194, EC 2.1.1.107). Catalysed by uroporphyrin-III C-methyltransferase / precorrin-2 dehydrogenase / sirohydrochlorin ferrochelatase: cobA (CE143_03980); uroporphyrin-III C-methyltransferase: cobA (CE143_15190); uroporphyrin-III C-methyltransferase: CE143_23510.
7) Precorrin 2 <=> Sirohydrochlorin. Precorrin 2 + NAD+ <=> Sirohydrochlorin + NADH + H+ (R03947, EC 1.3.1.76). Catalysed by uroporphyrin-III C-methyltransferase / precorrin-2 dehydrogenase / sirohydrochlorin ferrochelatase: cobA.
8) Sirohydrochlorin <=> Siroheme. Siroheme + 2 H+ <=> Fe2+ + Sirohydrochlorin (R02864, EC 4.99.1.4). Catalysed by uroporphyrin-III C-methyltransferase / precorrin-2 dehydrogenase / sirohydrochlorin ferrochelatase: cobA.

## PreQ1 biosynthesis, GTP => 7-Aminomethyl-7-deazaguanine (module M00988, complete in this genome)
1) GTP <=> Formamidopyrimidine nucleoside triphosphate. Reaction R00428 (CE143_07945, CE143_14235), as in step 1 of module M00126.
2) Formamidopyrimidine nucleoside triphosphate <=> 2,5-Diaminopyrimidine nucleoside triphosphate. Reaction R05046 (CE143_07945, CE143_14235), as in step 2 of module M00126.
3) 2,5-Diaminopyrimidine nucleoside triphosphate <=> 2,5-Diamino-6-(5'-triphosphoryl-3',4'-trihydroxy-2'-oxopentyl)-amino-4-oxopyrimidine. Reaction R05048 (CE143_07945, CE143_14235), as in step 3 of module M00126.
4) 2,5-Diamino-6-(5'-triphosphoryl-3',4'-trihydroxy-2'-oxopentyl)-amino-4-oxopyrimidine <=> 7,8-Dihydroneopterin 3'-triphosphate. Reaction R04639 (CE143_07945, CE143_14235), as in step 4 of module M00126.
5) 7,8-Dihydroneopterin 3'-triphosphate <=> 6-Carboxy-5,6,7,8-tetrahydropterin. 7,8-Dihydroneopterin 3'-triphosphate + H2O <=> 6-Carboxy-5,6,7,8-tetrahydropterin + Acetaldehyde + Triphosphate (R09959, EC 4.1.2.50). Catalysed by 6-pyruvoyltetrahydropterin/6-carboxytetrahydropterin synthase: queD (CE143_03960), CE143_14240.
6) 6-Carboxy-5,6,7,8-tetrahydropterin <=> 7-Carboxy-7-carbaguanine. 6-Carboxy-5,6,7,8-tetrahydropterin <=> 7-Carboxy-7-carbaguanine + Ammonia (R10002, EC 4.3.99.3). Catalysed by 7-carboxy-7-deazaguanine synthase: CE143_03955.
7) 7-Carboxy-7-carbaguanine <=> 7-Cyano-7-carbaguanine. 2 ATP + Ammonia + 7-Carboxy-7-carbaguanine <=> 2 AMP + 2 Diphosphate + 7-Cyano-7-carbaguanine (R09978, EC 6.3.4.20). Catalysed by 7-cyano-7-deazaguanine synthase: CE143_19270.
8) 7-Cyano-7-carbaguanine <=> 7-Aminomethyl-7-carbaguanine. 7-Aminomethyl-7-carbaguanine + 2 NADP+ <=> 7-Cyano-7-carbaguanine + 2 NADPH + 2 H+ (R07605, EC 1.7.1.13). Catalysed by 7-cyano-7-deazaguanine reductase: CE143_03715.

## Shikimate pathway, phosphoenolpyruvate + erythrose-4P => chorismate (module M00022, complete in this genome)
1) Phosphoenolpyruvate + D-Erythrose 4-phosphate <=> 2-Dehydro-3-deoxy-D-arabino-heptonate 7-phosphate. Phosphoenolpyruvate + D-Erythrose 4-phosphate + H2O <=> 2-Dehydro-3-deoxy-D-arabino-heptonate 7-phosphate + Orthophosphate (R01826, EC 2.5.1.54). Catalysed by 3-deoxy-7-phosphoheptulonate synthase: CE143_06330, CE143_07575, CE143_13370.
2) 2-Dehydro-3-deoxy-D-arabino-heptonate 7-phosphate <=> 3-Dehydroquinate. 2-Dehydro-3-deoxy-D-arabino-heptonate 7-phosphate <=> 3-Dehydroquinate + Orthophosphate (R03083, EC 4.2.3.4). Catalysed by 3-dehydroquinate synthase: CE143_00415.
3) 3-Dehydroquinate <=> 3-Dehydroshikimate. 3-Dehydroquinate <=> 3-Dehydroshikimate + H2O (R03084, EC 4.2.1.10). Catalysed by 3-dehydroquinate dehydratase II: aroQ (CE143_20755).
4) 3-Dehydroshikimate <=> Shikimate. Shikimate + NADP+ <=> 3-Dehydroshikimate + NADPH + H+ (R02413, EC 1.1.1.25). Catalysed by shikimate dehydrogenase: CE143_23785.
5) Shikimate <=> Shikimate 3-phosphate. ATP + Shikimate <=> ADP + Shikimate 3-phosphate (R02412, EC 2.7.1.71). Catalysed by shikimate kinase: CE143_06220.
6) Shikimate 3-phosphate <=> 5-O-(1-Carboxyvinyl)-3-phosphoshikimate. Phosphoenolpyruvate + Shikimate 3-phosphate <=> Orthophosphate + 5-O-(1-Carboxyvinyl)-3-phosphoshikimate (R03460, EC 2.5.1.19). Catalysed by 3-phosphoshikimate 1-carboxyvinyltransferase: aroA (CE143_08350), CE143_14095, aroA (CE143_14100).
7) 5-O-(1-Carboxyvinyl)-3-phosphoshikimate <=> Chorismate. 5-O-(1-Carboxyvinyl)-3-phosphoshikimate <=> Chorismate + Orthophosphate (R01714, EC 4.2.3.5). Catalysed by chorismate synthase: CE143_16465.

## De novo pyrimidine biosynthesis, glutamine (+ PRPP) => UMP (module M00051, complete in this genome)
1) L-Glutamine <=> Carbamoyl phosphate. 2 ATP + L-Glutamine + HCO3- + H2O <=> 2 ADP + Orthophosphate + L-Glutamate + Carbamoyl phosphate (R00575, EC 6.3.5.5). Catalysed by carbamoyl-phosphate synthase large subunit: carB (CE143_03430); carbamoyl-phosphate synthase small subunit: CE143_03425.
2) Carbamoyl phosphate <=> N-Carbamoyl-L-aspartate. Carbamoyl phosphate + L-Aspartate <=> Orthophosphate + N-Carbamoyl-L-aspartate (R01397, EC 2.1.3.2). Catalysed by aspartate carbamoyltransferase catalytic subunit: pyrB (CE143_22685); aspartate carbamoyltransferase regulatory subunit: CE143_22695.
3) N-Carbamoyl-L-aspartate <=> (S)-Dihydroorotate. (S)-Dihydroorotate + H2O <=> N-Carbamoyl-L-aspartate (R01993, EC 3.5.2.3). Catalysed by dihydroorotase: CE143_09395.
4) (S)-Dihydroorotate <=> Orotate. (S)-Dihydroorotate + Fumarate <=> Orotate + Succinate (R01867, EC 1.3.98.1). Catalysed by dihydroorotate dehydrogenase (fumarate): CE143_19590. Alternatively: (S)-Dihydroorotate + Quinone <=> Orotate + Hydroquinone (R01868, EC 1.3.5.2). Catalysed by dihydroorotate dehydrogenase: CE143_08915.
5) Orotate + 5-Phospho-alpha-D-ribose 1-diphosphate <=> Orotidine 5'-phosphate. Orotidine 5'-phosphate + Diphosphate <=> Orotate + 5-Phospho-alpha-D-ribose 1-diphosphate (R01870, EC 2.4.2.10). Catalysed by orotate phosphoribosyltransferase: CE143_24930.
6) Orotidine 5'-phosphate <=> UMP. Orotidine 5'-phosphate <=> UMP + CO2 (R00965, EC 4.1.1.23). Catalysed by orotidine-5'-phosphate decarboxylase: pyrF (CE143_12365).

## Pyridoxal phosphate biosynthesis, erythrose-4P => pyridoxal-P (module M00124, complete in this genome)
1) D-Erythrose 4-phosphate <=> 4-Phospho-D-erythronate. D-Erythrose 4-phosphate + NAD+ + H2O <=> 4-Phospho-D-erythronate + NADH + H+ (R01825, EC 1.2.1.72). Catalysed by D-erythrose 4-phosphate dehydrogenase: CE143_05045.
2) 4-Phospho-D-erythronate <=> 2-Oxo-3-hydroxy-4-phosphobutanoate. 4-Phospho-D-erythronate + NAD+ <=> 2-Oxo-3-hydroxy-4-phosphobutanoate + NADH + H+ (R04210, EC 1.1.1.290). Catalysed by erythronate-4-phosphate dehydrogenase: CE143_16355.
3) 2-Oxo-3-hydroxy-4-phosphobutanoate <=> O-Phospho-4-hydroxy-L-threonine. O-Phospho-4-hydroxy-L-threonine + 2-Oxoglutarate <=> 2-Oxo-3-hydroxy-4-phosphobutanoate + L-Glutamate (R05085, EC 2.6.1.52). Catalysed by phosphoserine aminotransferase: CE143_08345.
4) O-Phospho-4-hydroxy-L-threonine <=> 2-Amino-3-oxo-4-phosphonooxybutyrate. O-Phospho-4-hydroxy-L-threonine + NAD+ <=> 2-Amino-3-oxo-4-phosphonooxybutyrate + NADH + H+ (R05681, EC 1.1.1.262). Catalysed by 4-hydroxythreonine-4-phosphate dehydrogenase: pdxA (CE143_03460).
5) 2-Amino-3-oxo-4-phosphonooxybutyrate <=> 3-Amino-2-oxopropyl phosphate. 2-Amino-3-oxo-4-phosphonooxybutyrate <=> 3-Amino-2-oxopropyl phosphate + CO2 (R07406, EC 1.1.1.262). Catalysed by 4-hydroxythreonine-4-phosphate dehydrogenase: pdxA.
6) 3-Amino-2-oxopropyl phosphate <=> Pyridoxine phosphate. 3-Amino-2-oxopropyl phosphate + 1-Deoxy-D-xylulose 5-phosphate <=> Pyridoxine phosphate + Orthophosphate + 2 H2O (R05838, EC 2.6.99.2). Catalysed by pyridoxine 5-phosphate synthase: CE143_17185.
7) Pyridoxine phosphate <=> Pyridoxal phosphate. Pyridoxine phosphate + Oxygen <=> Hydrogen peroxide + Pyridoxal phosphate (R00278, EC 1.4.3.5). Catalysed by pyridoxamine 5'-phosphate oxidase: pdxH (CE143_13185).

## UDP-MurNAc biosynthesis, Fru-6P => UDP-MurNAc (module M00995, complete in this genome)
1) D-Fructose 6-phosphate <=> D-Glucosamine 6-phosphate. L-Glutamine + D-Fructose 6-phosphate <=> L-Glutamate + D-Glucosamine 6-phosphate (R00768, EC 2.6.1.16). Catalysed by glutamine---fructose-6-phosphate transaminase (isomerizing): glmS (CE143_00170).
2) D-Glucosamine 6-phosphate <=> alpha-D-Glucosamine 1-phosphate. alpha-D-Glucosamine 1-phosphate <=> D-Glucosamine 6-phosphate (R02060, EC 5.4.2.10). Catalysed by phosphoglucosamine mutase: CE143_22870.
3) alpha-D-Glucosamine 1-phosphate <=> N-Acetyl-alpha-D-glucosamine 1-phosphate. Acetyl-CoA + alpha-D-Glucosamine 1-phosphate <=> CoA + N-Acetyl-alpha-D-glucosamine 1-phosphate (R05332, EC 2.3.1.157). Catalysed by bifunctional UDP-N-acetylglucosamine pyrophosphorylase / glucosamine-1-phosphate N-acetyltransferase: glmU (CE143_00175).
4) N-Acetyl-alpha-D-glucosamine 1-phosphate <=> UDP-N-acetyl-alpha-D-glucosamine. UTP + N-Acetyl-alpha-D-glucosamine 1-phosphate <=> Diphosphate + UDP-N-acetyl-alpha-D-glucosamine (R00416, EC 2.7.7.23). Catalysed by bifunctional UDP-N-acetylglucosamine pyrophosphorylase / glucosamine-1-phosphate N-acetyltransferase: glmU.
5) UDP-N-acetyl-alpha-D-glucosamine <=> UDP-N-acetyl-3-(1-carboxyvinyl)-D-glucosamine. Phosphoenolpyruvate + UDP-N-acetyl-alpha-D-glucosamine <=> UDP-N-acetyl-3-(1-carboxyvinyl)-D-glucosamine + Orthophosphate (R00660, EC 2.5.1.7). Catalysed by UDP-N-acetylglucosamine 1-carboxyvinyltransferase: murA (CE143_20595).
6) UDP-N-acetyl-3-(1-carboxyvinyl)-D-glucosamine <=> UDP-N-acetylmuramate. UDP-N-acetylmuramate + NAD+ <=> UDP-N-acetyl-3-(1-carboxyvinyl)-D-glucosamine + NADH + H+ (R03191, EC 1.3.1.98). Catalysed by UDP-N-acetylmuramate dehydrogenase: CE143_24020. Alternatively: UDP-N-acetylmuramate + NADP+ <=> UDP-N-acetyl-3-(1-carboxyvinyl)-D-glucosamine + NADPH + H+ (R03192, EC 1.3.1.98). Catalysed by UDP-N-acetylmuramate dehydrogenase: CE143_24020.

## Methylcitrate cycle (module M00982, complete in this genome)
1) Oxaloacetate + Propanoyl-CoA <=> 2-Methylcitrate. 2-Methylcitrate + CoA <=> Propanoyl-CoA + Oxaloacetate + H2O (R00931, EC 2.3.3.5). Catalysed by 2-methylcitrate synthase: CE143_17895.
2) 2-Methylcitrate <=> 2-Methyl-trans-aconitate. Reaction R11263. No gene is listed for this step.
3) 2-Methyl-trans-aconitate <=> (Z)-But-2-ene-1,2,3-tricarboxylate. Reaction R11264. No gene is listed for this step.
Alternative to steps 2-3: 2-Methylcitrate <=> (Z)-But-2-ene-1,2,3-tricarboxylate. 2-Methylcitrate <=> (Z)-But-2-ene-1,2,3-tricarboxylate + H2O (R04424, EC 4.2.1.79). Catalysed by 2-methylcitrate dehydratase: CE143_17890.
4) (Z)-But-2-ene-1,2,3-tricarboxylate <=> (2S,3R)-3-Hydroxybutane-1,2,3-tricarboxylate. (2S,3R)-3-Hydroxybutane-1,2,3-tricarboxylate <=> (Z)-But-2-ene-1,2,3-tricarboxylate + H2O (R04425, EC 4.2.1.99). Catalysed by aconitate hydratase 2 / 2-methylisocitrate dehydratase: acnB; aconitate hydratase A / 2-methylisocitrate dehydratase: acnA.
5) (2S,3R)-3-Hydroxybutane-1,2,3-tricarboxylate <=> Succinate. (2S,3R)-3-Hydroxybutane-1,2,3-tricarboxylate <=> Pyruvate + Succinate (R00409, EC 4.1.3.30). Catalysed by isocitrate/methylisocitrate lyase: CE143_02395; methylisocitrate lyase: CE143_17900.
6) Succinate <=> Fumarate. Reaction R02164 (CE143_07250, sdhB, CE143_07240, sdhD, CE143_21010, CE143_21015, CE143_21020, CE143_21025), as in step 8 of module M00009.
7) Fumarate <=> (S)-Malate. Reaction R01082 (fumC), as in step 9 of module M00009.
8) (S)-Malate <=> Oxaloacetate. Reaction R00342 (CE143_22940), as in step 10 of module M00009.

## Tryptophan biosynthesis, chorismate => tryptophan (module M00023, complete in this genome)
1) Chorismate <=> Anthranilate. Chorismate + Ammonia <=> Anthranilate + Pyruvate + H2O (R00985, EC 4.1.3.27). Catalysed by anthranilate synthase component I: CE143_12500; anthranilate synthase component II: CE143_12505. Alternatively: Chorismate + L-Glutamine <=> Anthranilate + Pyruvate + L-Glutamate (R00986, EC 4.1.3.27). Catalysed by anthranilate synthase component I: CE143_12500; anthranilate synthase component II: CE143_12505.
2) Anthranilate <=> N-(5-Phospho-D-ribosyl)anthranilate. N-(5-Phospho-D-ribosyl)anthranilate + Diphosphate <=> Anthranilate + 5-Phospho-alpha-D-ribose 1-diphosphate (R01073, EC 2.4.2.18). Catalysed by anthranilate phosphoribosyltransferase: trpD (CE143_12510).
3) N-(5-Phospho-D-ribosyl)anthranilate <=> 1-(2-Carboxyphenylamino)-1-deoxy-D-ribulose 5-phosphate (R03509, EC 5.3.1.24). Catalysed by indole-3-glycerol phosphate synthase / phosphoribosylanthranilate isomerase: CE143_12515; phosphoribosyl isomerase A: CE143_04340.
4) 1-(2-Carboxyphenylamino)-1-deoxy-D-ribulose 5-phosphate <=> Indoleglycerol phosphate. 1-(2-Carboxyphenylamino)-1-deoxy-D-ribulose 5-phosphate <=> Indoleglycerol phosphate + CO2 + H2O (R03508, EC 4.1.1.48). Catalysed by indole-3-glycerol phosphate synthase / phosphoribosylanthranilate isomerase: CE143_12515.
5) Indoleglycerol phosphate <=> L-Tryptophan. L-Serine + Indoleglycerol phosphate <=> L-Tryptophan + D-Glyceraldehyde 3-phosphate + H2O (R02722, EC 4.2.1.20). Catalysed by tryptophan synthase alpha chain: CE143_12525; tryptophan synthase beta chain: trpB (CE143_12520).

## Glyoxylate cycle (module M00012, complete in this genome)
1) Acetyl-CoA + Oxaloacetate <=> Citrate. Reaction R00351 (CE143_07235, CE143_16165, CE143_17895), as in step 1 of module M00009.
2) Citrate <=> cis-Aconitate. Reaction R01325 (acnA, acnB), as in step 2 of module M00009.
3) cis-Aconitate <=> Isocitrate. Reaction R01900 (acnA, acnB), as in step 2 of module M00009.
4) Isocitrate <=> Glyoxylate. Isocitrate <=> Succinate + Glyoxylate (R00479, EC 4.1.3.1). Catalysed by isocitrate/methylisocitrate lyase: CE143_02395.
5) Acetyl-CoA + Glyoxylate <=> (S)-Malate. (S)-Malate + CoA <=> Acetyl-CoA + H2O + Glyoxylate (R00472, EC 2.3.3.9). Catalysed by malate synthase: CE143_02390.
6) (S)-Malate <=> Oxaloacetate. Reaction R00342 (CE143_22940), as in step 10 of module M00009.

## Lycopene biosynthesis, geranylgeranyl-PP => lycopene (module M00097, complete in this genome)
1) Geranylgeranyl diphosphate <=> Prephytoene diphosphate. 2 Geranylgeranyl diphosphate <=> Diphosphate + Prephytoene diphosphate (R02065, EC 2.5.1.32). Catalysed by 15-cis-phytoene synthase: CE143_02655.
2) Prephytoene diphosphate <=> 15-cis-Phytoene. Prephytoene diphosphate <=> Diphosphate + 15-cis-Phytoene (R04218, EC 2.5.1.32). Catalysed by 15-cis-phytoene synthase: CE143_02655.
3) 15-cis-Phytoene <=> 15,9'-dicis-Phytofluene. Reaction R09653. No gene is listed for this step.
4) 15,9'-dicis-Phytofluene <=> 9,15,9'-tricis-zeta-Carotene. Reaction R09654. No gene is listed for this step.
5) 9,15,9'-tricis-zeta-Carotene <=> 9,9'-dicis-zeta-Carotene. Reaction R09655. No gene is listed for this step.
6) 9,9'-dicis-zeta-Carotene <=> 7,9,9'-tricis-Neurosporene. Reaction R09656. No gene is listed for this step.
7) 7,9,9'-tricis-Neurosporene <=> 7,9,7',9'-tetracis-Lycopene. Reaction R09658. No gene is listed for this step.
8) 7,9,7',9'-tetracis-Lycopene <=> Lycopene. Reaction R07512. No gene is listed for this step.
9) From the product of step 2: 15-cis-Phytoene <=> all-trans-Phytofluene. 15-cis-Phytoene + Acceptor <=> all-trans-Phytofluene + Reduced acceptor (R09692, EC 1.3.99.28, 1.3.99.29, 1.3.99.31). Catalysed by phytoene desaturase: CE143_02660.
10) all-trans-Phytofluene <=> all-trans-zeta-Carotene. all-trans-Phytofluene + Acceptor <=> all-trans-zeta-Carotene + Reduced acceptor (R04787, EC 1.3.99.28, 1.3.99.29, 1.3.99.31). Catalysed by phytoene desaturase: CE143_02660.
11) all-trans-zeta-Carotene <=> all-trans-Neurosporene. all-trans-zeta-Carotene + Reduced acceptor + Oxygen <=> all-trans-Neurosporene + 2 H2O + Acceptor (R04798, EC 1.3.99.26, 1.3.99.28, 1.3.99.31). Catalysed by phytoene desaturase: CE143_02660.
12) all-trans-Neurosporene <=> Lycopene. all-trans-Neurosporene + Reduced acceptor + Oxygen <=> Lycopene + Acceptor + 2 H2O (R04800, EC 1.3.99.26, 1.3.99.31). Catalysed by phytoene desaturase: CE143_02660.

## Und-P-alpha-L-Ara4N biosynthesis, UDP-Glc => UDP-L-Ara4FN => Und-P-alpha-L-Ara4N (module M00761, complete in this genome)
1) UDP-glucose <=> UDP-glucuronate. UDP-glucose + H2O + 2 NAD+ <=> UDP-glucuronate + 2 NADH + 2 H+ (R00286, EC 1.1.1.22). Catalysed by UDPglucose 6-dehydrogenase: CE143_12645.
